One subsystem of Alcanivorax-pacificus (paromita98/RECONSTRUCTION-OF-GENOME-SCALE-METABOLIC-MODEL), a genome-scale metabolic model of Isoalcanivorax pacificus: 25 reactions.

1. Phosphatidylcholine 2-acylhydrolase, EC 3.1.1.4
   H2O + Lecithin ⇌ H+ + Carboxylic acid + 2-Lysolecithin  (cytosol)
   KEGG R01313, R01315; MetaNetX MNXR106918

2. Plasmenylethanolamine 2-acylhydrolase, EC 3.1.1.4
   H2O + Plasmenylethanolamine ⇌ H+ + Carboxylic acid + 1-Alkenylglycerophosphoethanolamine  (cytosol)
   KEGG R07379; MetaNetX MNXR111036

3. Plasmanylcholine 2-acylhydrolase, EC 3.1.1.4
   H2O + 1-Radyl-2-acyl-sn-glycero-3-phosphocholine ⇌ H+ + Carboxylic acid + 1-Alkyl-sn-glycero-3-phosphocholine  (cytosol)
   MetaNetX MNXR111044

4. Plasmenylcholine 2-acylhydrolase, EC 3.1.1.4
   H2O + Plasmenylcholine ⇌ H+ + Carboxylic acid + 1-Alkenylglycerophosphocholine  (cytosol)
   KEGG R03107; MetaNetX MNXR107951

5. Plasmenylcholine 2-acylhydrolase, EC 3.1.1.4
   H2O + Plasmenylcholine ⇌ H+ + 1-Alkenylglycerophosphocholine + Alkanate  (cytosol)
   KEGG R03107; MetaNetX MNXR107951

6. Phospholipase A2 (phosphatidate, n-C12:0) (periplasm), EC 3.1.1.4
   H2O + 1,2-didodecanoyl-sn-glycerol 3-phosphate → 2 H+ + ddca + 1-dodecanoyl-sn-glycerol 3-phosphate  (cytosol)

7. Phospholipase A2 (phosphatidate, n-C14:0) (periplasm), EC 3.1.1.4
   H2O + 1,2-ditetradecanoyl-sn-glycerol 3-phosphate → 2 H+ + Myristic acid + 1-tetradecanoyl-sn-glycerol 3-phosphate  (cytosol)

8. Phospholipase A2 (phosphatidate, n-C14:1) (periplasm), EC 3.1.1.4
   H2O + 1,2-ditetradec-7-enoyl-sn-glycerol 3-phosphate → H+ + 1-tetradec-7-enoyl-sn-glycerol 3-phosphate + tetradecenoate  (cytosol)

9. Phospholipase A2 (phosphatidate, n-C16:0) (periplasm), EC 3.1.1.4
   H2O + 1,2-dihexadecanoyl-sn-glycerol 3-phosphate → H+ + Palmitate + 1-hexadecanoyl-sn-glycerol 3-phosphate  (cytosol)

10. Phospholipase A2 (phosphatidate, n-C16:1) (periplasm), EC 3.1.1.4
   H2O + 1,2-dihexadec-9-enoyl-sn-glycerol 3-phosphate → H+ + 1-hexadec-9-enoyl-sn-glycerol 3-phosphate + hexadecenoate  (cytosol)

11. Phospholipase A2 (phosphatidate, n-C18:0) (periplasm), EC 3.1.1.4
   H2O + 1,2-dioctadecanoyl-sn-glycerol 3-phosphate → 2 H+ + 1-octadecanoyl-sn-glycerol 3-phosphate + ocdca  (cytosol)

12. Phospholipase A2 (phosphatidate, n-C18:1) (periplasm), EC 3.1.1.4
   H2O + 1,2-dioctadec-11-enoyl-sn-glycerol 3-phosphate → H+ + 1-octadec-11-enoyl-sn-glycerol 3-phosphate + octadecenoate  (cytosol)

13. Phospholipase A2 (phosphatidylethanolamine, n-C12:0) (periplasm), EC 3.1.1.4
   H2O + phosphatidylethanolamine didodecanoyl → H+ + ddca + 1-Acyl-sn-glycero-3-phosphoethanolamine dodecanoyl  (cytosol)

14. Phospholipase A2 (phosphatidylethanolamine, n-C14:0) (periplasm), EC 3.1.1.4
   H2O + phosphatidylethanolamine ditetradecanoyl → H+ + Myristic acid + 1-Acyl-sn-glycero-3-phosphoethanolamine tetradecanoyl  (cytosol)

15. Phospholipase A2 (phosphatidylethanolamine, n-C14:1) (periplasm), EC 3.1.1.4
   H2O + phosphatidylethanolamine ditetradec-7-enoyl → H+ + tetradecenoate + 1-Acyl-sn-glycero-3-phosphoethanolamine tetradec-7-enoyl  (cytosol)

16. Phospholipase A2 (phosphatidylethanolamine, n-C16:0) (periplasm), EC 3.1.1.4
   H2O + phosphatidylethanolamine dihexadecanoyl → H+ + Palmitate + 1-Acyl-sn-glycero-3-phosphoethanolamine hexadecanoyl  (cytosol)

17. Phospholipase A2 (phosphatidylethanolamine, n-C16:1) (periplasm), EC 3.1.1.4
   H2O + phosphatidylethanolamine dihexadec-9enoyl → H+ + hexadecenoate + 1-Acyl-sn-glycero-3-phosphoethanolamine hexadec-9-enoyl  (cytosol)

18. Phospholipase A2 (phosphatidylethanolamine, n-C18:1) (periplasm), EC 3.1.1.4
   H2O + phosphatidylethanolamine dioctadec-11-enoyl → H+ + octadecenoate + L-2-Lysophosphatidylethanolamine  (cytosol)

19. Phospholipase A2 (phosphatidylglycerol, n-C12:0) (periplasm), EC 3.1.1.4
   H2O + Phosphatidylglycerol didodecanoyl → H+ + ddca + 1-Acyl-sn-glycero-3-phosphoglycerol dodecanoyl  (cytosol)

20. Phospholipase A2 (phosphatidylglycerol, n-C14:0) (periplasm), EC 3.1.1.4
   H2O + Phosphatidylglycerol ditetradecanoyl → H+ + Myristic acid + 1-Acyl-sn-glycero-3-phosphoglycerol tetradecanoyl  (cytosol)

21. Phospholipase A2 (phosphatidylglycerol, n-C14:1) (periplasm), EC 3.1.1.4
   H2O + Phosphatidylglycerol ditetradec-7-enoyl → H+ + tetradecenoate + 1-Acyl-sn-glycero-3-phosphoglycerol tetradec-7-enoyl  (cytosol)

22. Phospholipase A2 (phosphatidylglycerol, n-C16:0) (periplasm), EC 3.1.1.4
   H2O + Phosphatidylglycerol dihexadecanoyl → H+ + Palmitate + 1-Acyl-sn-glycero-3-phosphoglycerol hexadecanoyl  (cytosol)

23. Phospholipase A2 (phosphatidylglycerol, n-C16:1) (periplasm), EC 3.1.1.4
   H2O + Phosphatidylglycerol dihexadec-9-enoyl → H+ + hexadecenoate + 1-Acyl-sn-glycero-3-phosphoglycerol hexadec-9-enoyl  (cytosol)

24. Phospholipase A2 (phosphatidylglycerol, n-C18:0) (periplasm), EC 3.1.1.4
   H2O + Phosphatidylglycerol dioctadecanoyl → H+ + ocdca + 1-Acyl-sn-glycero-3-phosphoglycerol octadecanoyl  (cytosol)

25. Phospholipase A2 (phosphatidylglycerol, n-C18:1) (periplasm), EC 3.1.1.4
   H2O + Phosphatidylglycerol dioctadec-11-enoyl → H+ + octadecenoate + 1-Acyl-sn-glycero-3-phosphoglycerol octadec-11-enoyl  (cytosol)

Subsystem: icosapentaenoate metabolites biosynthesis